Isoflavonoid biosynthesis in Wolbachia pipientis wMel
Subsystem of Path2Models BMID000000141406, a genome-scale metabolic model of Wolbachia pipientis wMel. It holds 7 reactions.
The model assigns no subsystems; reactions are grouped by the KEGG pathway of their KEGG reaction, so a group may be only a fragment of its pathway. Arrows are two-way because the pipeline did not curate directions.

1. (-)-sophorol:NADP+ oxidoreductase, EC 1.3.1.45
   H(+) + H(+) + NADPH + 2'-hydroxypseudobaptigenin ⇌ NADP(+) + (-)-sophorol  (intracellular)

2. formononetin,NADPH:oxygen oxidoreductase (2'-hydroxylating), EC 1.14.13.53, 1.14.13.89
   H(+) + Formononetin + dioxygen + NADPH ⇌ 2'-Hydroformononetin + H2O + NADP(+)  (intracellular)

3. vestitone:NADP+ oxidoreductase, EC 1.3.1.45
   H(+) + 2'-Hydroformononetin + NADPH ⇌ vestitone + NADP(+)  (intracellular)

4. calycosin,NADPH:oxygen oxidoreductase (methylenedioxy-bridge-forming), EC 1.14.21.8
   2 H2O + Pseudobaptigenin + NADP(+) ⇌ H(+) + Calycosin + dioxygen + NADPH  (intracellular)

5. formononetin,NADPH:oxygen oxidoreductase (3'-hydroxylating), EC 1.14.13.52
   H(+) + Formononetin + dioxygen + NADPH ⇌ Calycosin + H2O + NADP(+)  (intracellular)

6. isoflavone,NADPH:oxygen oxidoreductase (2'-hydroxylating), EC 1.14.13.53, 1.14.13.89
   H(+) + H2O + NADP(+) + 2'-hydroxypseudobaptigenin ⇌ H(+) + Pseudobaptigenin + dioxygen + NADPH  (intracellular)

7. UDP-glucose:isoflavone 7-O-beta-D-glucosyltransferase, EC 2.4.1.170
   H(+) + UDP + ononin ⇌ Formononetin + UDP-D-glucose(2-)  (intracellular)